# Phosphatidylethanolamine Biosynthesis PE(22:2(13Z,16Z)/14:0) (SMP0015693, PW016565)

Organism: Homo sapiens
Category: Metabolite Pathway / Metabolic

## Reactions and transport
1. L-Serine + PC(22:2(13Z,16Z)/14:0) => PS(22:2(13Z,16Z)/14:0) + Choline; enzyme: Phosphatidylserine synthase 1 (PTDSS1); EC 2.7.8.-
2. PS(22:2(13Z,16Z)/14:0) => PE(22:2(13Z,16Z)/14:0) + Carbon dioxide; enzyme: Phosphatidylserine decarboxylase proenzyme (PISD)
3. Ethanolamine + Adenosine triphosphate => Adenosine diphosphate + Hydrogen Ion + O-Phosphoethanolamine; enzyme: Choline kinase alpha (CHKA); EC 2.7.1.82
4. Cytidine triphosphate + O-Phosphoethanolamine => CDP-Ethanolamine + Pyrophosphate; enzyme: Ethanolamine-phosphate cytidylyltransferase (PCYT2); EC 2.7.7.14
5. CDP-Ethanolamine + DG(22:2(13Z,16Z)/14:0/0:0) => Cytidine monophosphate + PE(22:2(13Z,16Z)/14:0); enzyme: Choline/ethanolaminephosphotransferase 1 (CEPT1)

## Linked pathways
Phosphatidylcholine Biosynthesis via PC(22:2(13Z,16Z)/14:0)

## Proteins
Phosphatidylserine synthase 1 (PTDSS1, P48651); Phosphatidylserine decarboxylase proenzyme (PISD, Q9UG56); Ethanolamine-phosphate cytidylyltransferase (PCYT2, Q99447); Choline/ethanolaminephosphotransferase 1 (CEPT1, Q9Y6K0); Choline kinase alpha (CHKA, P35790)

## Metabolites
Adenosine diphosphate; Adenosine triphosphate; CDP-Ethanolamine; Carbon dioxide; Choline; Cytidine monophosphate; Cytidine triphosphate; DG(22:2(13Z,16Z)/14:0/0:0); Ethanolamine; Hydrogen Ion; L-Serine; O-Phosphoethanolamine; PC(22:2(13Z,16Z)/14:0); PE(22:2(13Z,16Z)/14:0); PS(22:2(13Z,16Z)/14:0); Pyrophosphate

## Summary
Phosphatidylethanolamines (PE) are a class of phospholipids that incorporate a phosphoric acid headgroup into a diacylglycerol backbone. They are the second most abundant phospholipid in eukaryotic cell membranes, and contrary to phosphatidylcholine, it is concentrated with phosphatidylserine in the cell membrane's inner leaflet. In Homo sapiens, there exist two phosphatidylethanolamine biosynthesis pathways. In the visualization, all enzymes that are dark green in colour are membrane-localized. The first pathway synthesizes phosphatidylethanolamine from ethanolamine via the Kennedy pathway. First, the cytosol-localized enzyme choline/ethanolamine kinase catalyzes the conversion of choline into phosphocholine. Second, choline-phosphate cytidylyltransferase, localized to the endoplasmic reticulum membrane, catalyzes the conversion of phosphocholine to CDP-choline. Last, choline/ethanolaminephosphotransferase catalyzes phosphatidylcholine biosynthesis from CDP-choline. It requires either magnesium or manganese ions as cofactors. Phosphatidylethanolamine is also synthesized from phosphatidylserine at the mitochondrial inner membrane by phosphatidylserine decarboxylase. Phosphatidylserine, itself, is synthesized using a base-exchange reaction with phosphatidylcholine. This reaction is catalyzed by phosphatidylserine synthase which is located in the endoplasmic reticulum membrane.

## References
PMID 22791820, PMID 10893425, PMID 19915674, PMID 1618328, PMID 16554811, PMID 15489334, PMID 9083101, PMID 14702039